A KEGG organism pathway
Organism: Candidatus Liberibacter asiaticus gxpsy (Prokaryotes > Bacteria > Alphaproteobacteria > Liberibacter)
Derived from the reference map by orthology, which does not show that the pathway is active here.

Genes
  WSI_03835: single-stranded-DNA-specific exonuclease protein [K07462; EC 3.1.-.-]
  WSI_00240: single-strand binding protein (ssb) [K03111]
  WSI_02140: recombination protein F [K03629]
  WSI_04070: DNA repair protein RecO [K03584]
  WSI_02170: recombination protein RecR [K06187]
  WSI_00295: recombinase A [K03553]
  WSI_03190: Holliday junction DNA helicase RuvA [K03550]
  WSI_03195: Holliday junction DNA helicase RuvB [K03551; EC 5.6.2.4]
  ruvC (WSI_03185): Holliday junction resolvase [K01159; EC 3.1.21.10]
  WSI_04055: ATP-dependent DNA helicase RecG [K03655; EC 5.6.2.4]
  dnaE (WSI_03515): DNA polymerase III subunit alpha [K02337; EC 2.7.7.7]
  WSI_01605: DNA polymerase III subunit beta [K02338; EC 2.7.7.7]
  WSI_02155: DNA polymerase III subunits gamma and tau [K02343; EC 2.7.7.7]
  WSI_01940: DNA polymerase III subunit delta [K02340; EC 2.7.7.7]
  WSI_00425: DNA polymerase III subunit delta' [K02341; EC 2.7.7.7]
  WSI_01870: DNA polymerase III subunit epsilon [K02342; EC 2.7.7.7]
  WSI_01290: DNA polymerase III subunit chi [K02339; EC 2.7.7.7]
  WSI_02865: primosome assembly protein PriA [K04066; EC 5.6.2.4]

The pathway described above: Homologous recombination - Candidatus Liberibacter asiaticus gxpsy
KEGG pathway laa03440
Class: Genetic Information Processing > Replication and repair
